Pathway: Cysteine and methionine metabolism - Sulfolobus acidocaldarius N8
KEGG pathway sacn00270
Organism: Sulfolobus acidocaldarius N8 (Prokaryotes > Archaea > Thermoproteota > Sulfolobus)
Projected from a reference pathway through KEGG orthologs, so not all of it need apply to this organism.
Only part of this genome's gene assignments is listed here.
Class: Metabolism > Amino acid metabolism

## Methionine biosynthesis, aspartate => homoserine => methionine (module M00017, partly present)
(1) L-Aspartate => 4-Phospho-L-aspartate. ATP + L-Aspartate <=> ADP + 4-Phospho-L-aspartate (R00480, EC 2.7.2.4). Catalysed by aspartate kinase: SacN8_06875.
(2) 4-Phospho-L-aspartate => L-Aspartate 4-semialdehyde. L-Aspartate 4-semialdehyde + Orthophosphate + NADP+ <=> 4-Phospho-L-aspartate + NADPH + H+ (R02291, EC 1.2.1.11). Catalysed by aspartate-semialdehyde dehydrogenase: SacN8_06870.
(3) L-Aspartate 4-semialdehyde <=> L-Homoserine. L-Homoserine + NAD+ <=> L-Aspartate 4-semialdehyde + NADH + H+ (R01773, EC 1.1.1.3). Catalysed by homoserine dehydrogenase: SacN8_07940. Alternatively: L-Homoserine + NADP+ <=> L-Aspartate 4-semialdehyde + NADPH + H+ (R01775, EC 1.1.1.3). Catalysed by homoserine dehydrogenase: SacN8_07940.
(4) L-Homoserine <=> O-Succinyl-L-homoserine. Reaction R01777.
(5) O-Succinyl-L-homoserine => L-Cystathionine. O-Succinyl-L-homoserine + L-Cysteine <=> L-Cystathionine + Succinate (R03260, EC 2.5.1.48). Catalysed by cystathionine gamma-synthase: SacN8_04715.
(6) From the product of step 3: L-Homoserine => O-Phospho-L-homoserine. ATP + L-Homoserine <=> ADP + O-Phospho-L-homoserine (R01771, EC 2.7.1.39). Catalysed by homoserine kinase: SacN8_04720.
(7) O-Phospho-L-homoserine => L-Cystathionine. Reaction R13363.
(8) L-Cystathionine => L-Homocysteine. Reaction R01286.
(9) L-Homocysteine => L-Methionine. 5-Methyltetrahydropteroyltri-L-glutamate + L-Homocysteine <=> Tetrahydropteroyltri-L-glutamate + L-Methionine (R04405, EC 2.1.1.14). Catalysed by 5-methyltetrahydropteroyltriglutamate--homocysteine methyltransferase: SacN8_04010, SacN8_04015.

## Methionine degradation (module M00035, partly present)
(1) L-Methionine => S-Adenosyl-L-methionine. Orthophosphate + Diphosphate + S-Adenosyl-L-methionine <=> ATP + L-Methionine + H2O (R00177, EC 2.5.1.6). Catalysed by S-adenosylmethionine synthetase: SacN8_03870.
(2) S-Adenosyl-L-methionine => S-Adenosyl-L-homocysteine. S-Adenosyl-L-methionine + DNA cytosine <=> S-Adenosyl-L-homocysteine + 5-Methylcytosine in DNA (R04858, EC 2.1.1.37). Catalysed by DNA (cytosine-5)-methyltransferase 1: SacN8_03145.
(3) S-Adenosyl-L-homocysteine => L-Homocysteine. S-Adenosyl-L-homocysteine + H2O <=> Adenosine + L-Homocysteine (R00192, EC 3.13.2.1). Catalysed by adenosylhomocysteinase: SacN8_03125.
(4) L-Serine + L-Homocysteine => L-Cystathionine. Reaction R01290.

## Further reactions
- S-Adenosyl-L-methionine => S-Adenosylmethioninamine. S-Adenosyl-L-methionine + H+ <=> S-Adenosylmethioninamine + CO2 (R00178, EC 4.1.1.50). Catalysed by S-adenosylmethionine decarboxylase: SacN8_06650, SacN8_07605.
- S-Adenosylmethioninamine => 5'-Methylthioadenosine. S-Adenosylmethioninamine + Putrescine <=> 5'-Methylthioadenosine + Spermidine (R01920, EC 2.5.1.16). Catalysed by spermidine synthase: SacN8_03120.
- 5'-Methylthioadenosine => S-Methyl-5-thio-D-ribose 1-phosphate. 5'-Methylthioadenosine + Orthophosphate <=> Adenine + S-Methyl-5-thio-D-ribose 1-phosphate (R01402, EC 2.4.2.28). Catalysed by 5'-methylthioadenosine phosphorylase: SacN8_04835, SacN8_06090.
- S-Methyl-5-thio-D-ribose 1-phosphate <=> S-Methyl-5-thio-D-ribulose 1-phosphate (R04420, EC 5.3.1.23). Catalysed by methylthioribose-1-phosphate isomerase: SacN8_02640.
- 5'-Methylthioadenosine => 5'-S-Methyl-5'-thioinosine. 5'-Methylthioadenosine + H2O <=> 5'-S-Methyl-5'-thioinosine + Ammonia (R09660, EC 3.5.4.31). Catalysed by 5-methylthioadenosine/S-adenosylhomocysteine deaminase: SacN8_04310.
- S-Inosyl-L-homocysteine => S-Adenosyl-L-homocysteine. S-Adenosyl-L-homocysteine + H2O <=> S-Inosyl-L-homocysteine + Ammonia (R00193, EC 3.5.4.28). Catalysed by 5-methylthioadenosine/S-adenosylhomocysteine deaminase: SacN8_04310.
- O-Acetyl-L-homoserine => L-Homocysteine. O-Acetyl-L-homoserine + Thiosulfate + Thioredoxin + H+ <=> L-Homocysteine + Sulfite + Thioredoxin disulfide + Acetate (R02026). Catalysed by cystathionine gamma-synthase: SacN8_04715.
- O-Acetyl-L-homoserine => L-Cystathionine. O-Acetyl-L-homoserine + L-Cysteine <=> L-Cystathionine + Acetate (R03217, EC 2.5.1.48). Catalysed by cystathionine gamma-synthase: SacN8_04715.
- O-Succinyl-L-homoserine => 2-Oxobutanoate. O-Succinyl-L-homoserine + H2O <=> 2-Oxobutanoate + Succinate + Ammonia (R00999, EC 2.5.1.48). Catalysed by cystathionine gamma-synthase: SacN8_04715.
- O-Succinyl-L-homoserine => L-Homocysteine. O-Succinyl-L-homoserine + Hydrogen sulfide <=> L-Homocysteine + Succinate (R01288, EC 2.5.1.48). Catalysed by cystathionine gamma-synthase: SacN8_04715.
- 3-Sulfino-L-alanine => 3-Sulfinylpyruvate. 3-Sulfino-L-alanine + 2-Oxoglutarate <=> 3-Sulfinylpyruvate + L-Glutamate (R02619, EC 2.6.1.1). Catalysed by aspartate aminotransferase: SacN8_06950.
- Mercaptopyruvate => Pyruvate. Mercaptopyruvate + Thioredoxin <=> Hydrogen sulfide + Pyruvate + Thioredoxin disulfide (R03105, EC 2.8.1.2). Catalysed by thiosulfate/3-mercaptopyruvate sulfurtransferase: SacN8_10710.
- L-Cysteine <=> Mercaptopyruvate. L-Cysteine + 2-Oxoglutarate <=> Mercaptopyruvate + Glutamate (R00896, EC 2.6.1.1). Catalysed by aspartate aminotransferase: SacN8_06950.
- L-Cysteate <=> 3-Sulfopyruvate. L-Cysteate + 2-Oxoglutarate <=> 3-Sulfopyruvate + L-Glutamate (R02433, EC 2.6.1.1). Catalysed by aspartate aminotransferase: SacN8_06950.
- 3-Phosphonooxypyruvate <=> 3-Phospho-D-glycerate. 3-Phospho-D-glycerate + NAD+ <=> 3-Phosphonooxypyruvate + NADH + H+ (R01513, EC 1.1.1.95). Catalysed by D-3-phosphoglycerate dehydrogenase / 2-oxoglutarate reductase: SacN8_06670.
- (2R)-3-Sulfolactate <=> 3-Sulfopyruvate. (2R)-3-Sulfolactate + NAD+ <=> 3-Sulfopyruvate + NADH + H+ (R07136, EC 1.1.1.37). Catalysed by malate dehydrogenase: SacN8_01200.
